# Cardiolipin Biosynthesis CL(18:2(9Z,12Z)/16:0/22:5(7Z,10Z,13Z,16Z,19Z)/22:5(7Z,10Z,13Z,16Z,19Z)) (SMP0029286, PW030163)

Organism: Homo sapiens
Category: Metabolite Pathway / Metabolic

## Description
Cardiolipin (CL) is an important component of the inner mitochondrial membrane where it constitutes about 20% of the total lipid composition. It is essential for the optimal function of numerous enzymes that are involved in mitochondrial energy metabolism. (Wikipedia) Cardiolipin biosynthesis occurs mainly in the mitochondria, but there also exists an alternative synthesis route for CDP-diacylglycerol that takes place in the endoplasmic reticulum. This second route may supplement this pathway. All membrane-localized enzymes are coloured dark green in the image. First, dihydroxyacetone phosphate (or glycerone phosphate) from glycolysis is used by the cytosolic enzyme glycerol-3-phosphate dehydrogenase [NAD(+)] to synthesize sn-glycerol 3-phosphate. Second, the mitochondrial outer membrane enzyme glycerol-3-phosphate acyltransferase esterifies an acyl-group to the sn-1 position of sn-glycerol 3-phosphate to form 1-acyl-sn-glycerol 3-phosphate (lysophosphatidic acid or LPA). Third, the enzyme 1-acyl-sn-glycerol-3-phosphate acyltransferase converts LPA into phosphatidic acid (PA or 1,2-diacyl-sn-glycerol 3-phosphate) by esterifying an acyl-group to the sn-2 position of the glycerol backbone. PA is then transferred to the inner mitochondrial membrane to continue cardiolipin synthesis. Fourth, magnesium-dependent phosphatidate cytidylyltransferase catalyzes the conversion of PA into CDP-diacylglycerol. Fifth, CDP-diacylglycerol--glycerol-3-phosphate 3-phosphatidyltransferase synthesizes phosphatidylglycerophosphate (PGP). Sixth, phosphatidylglycerophosphatase and protein-tyrosine phosphatase dephosphorylates PGP to form phosphatidylglycerol (PG). Last, cardiolipin synthase catalyzes the synthesis of cardiolipin by transferring a phosphatidyl group from a second CDP-diacylglycerol to PG. It requires a divalent metal cation cofactor.

## Reactions and transport
1. NADH + Dihydroxyacetone phosphate + Hydrogen Ion => NAD + Glycerol 3-phosphate; catalysed by Glycerol-3-phosphate dehydrogenase [NAD(+)], cytoplasmic (GPD1)
2. Linoleoyl-CoA + Glycerol 3-phosphate => Coenzyme A + LPA(18:2(9Z,12Z)/0:0); catalysed by Glycerol-3-phosphate acyltransferase 1, mitochondrial (GPAM)
3. Palmityl-CoA + LPA(18:2(9Z,12Z)/0:0) => Coenzyme A + PA(18:2(9Z,12Z)/16:0); catalysed by 1-acyl-sn-glycerol-3-phosphate acyltransferase epsilon (AGPAT5)
4. Cytidine triphosphate + PA(18:2(9Z,12Z)/16:0) => CDP-DG(18:2(9Z,12Z)/16:0) + Pyrophosphate; catalysed by Phosphatidate cytidylyltransferase 2 (CDS2); EC 2.7.7.41
5. CDP-DG(18:2(9Z,12Z)/16:0) + Glycerol 3-phosphate => Cytidine monophosphate + PGP(18:2(9Z,12Z)/16:0); catalysed by CDP-diacylglycerol--glycerol-3-phosphate 3-phosphatidyltransferase, mitochondrial (PGS1); EC 2.7.8.5
6. Water + PGP(18:2(9Z,12Z)/16:0) => PG(18:2(9Z,12Z)/16:0) + Phosphate; catalysed by Phosphatidylglycerophosphatase and protein-tyrosine phosphatase 1 (PTPMT1)
7. PG(18:2(9Z,12Z)/16:0) + CDP-DG(22:5(7Z,10Z,13Z,16Z,19Z)/22:5(7Z,10Z,13Z,16Z,19Z)) => CL(18:2(9Z,12Z)/16:0/22:5(7Z,10Z,13Z,16Z,19Z)/22:5(7Z,10Z,13Z,16Z,19Z)) + Cytidine monophosphate; catalysed by Cardiolipin synthase (CRLS1)

## Linked pathways
Glycolysis via Dihydroxyacetone phosphate

## Proteins
Phosphatidate cytidylyltransferase 2 (CDS2, O95674); Cardiolipin synthase (CRLS1, Q9UJA2); CDP-diacylglycerol--glycerol-3-phosphate 3-phosphatidyltransferase, mitochondrial (PGS1, Q32NB8); Glycerol-3-phosphate acyltransferase 1, mitochondrial (GPAM, Q9HCL2); Glycerol-3-phosphate dehydrogenase [NAD(+)], cytoplasmic (GPD1, P21695); Phosphatidylglycerophosphatase and protein-tyrosine phosphatase 1 (PTPMT1, Q8WUK0); 1-acyl-sn-glycerol-3-phosphate acyltransferase epsilon (AGPAT5, Q9NUQ2)

## Metabolites
CDP-DG(18:2(9Z,12Z)/16:0); CDP-DG(22:5(7Z,10Z,13Z,16Z,19Z)/22:5(7Z,10Z,13Z,16Z,19Z)); CL(18:2(9Z,12Z)/16:0/22:5(7Z,10Z,13Z,16Z,19Z)/22:5(7Z,10Z,13Z,16Z,19Z)); Coenzyme A; Cytidine monophosphate; Cytidine triphosphate; Dihydroxyacetone phosphate; Glycerol 3-phosphate; Hydrogen Ion; LPA(18:2(9Z,12Z)/0:0); Linoleoyl-CoA; NAD; NADH; PA(18:2(9Z,12Z)/16:0); PG(18:2(9Z,12Z)/16:0); PGP(18:2(9Z,12Z)/16:0); Palmityl-CoA; Phosphate; Pyrophosphate; Water

## References
PMID 16678169, PMID 21173190, PMID 22409430, PMID 18238778, PMID 16460752, PMID 24549054, PMID 7772607, PMID 14702039, PMID 17974005